AGORA2 Staphylococcus aureus M0329: Thiamine metabolism
Organism: Staphylococcus aureus M0329
9 reactions and 9 genes.

- Adenylyl-[ThiS protein] + S-sulfanylcysteine-[IscS protein] + NADPH <-> AMP + HS-[IscS protein] + NADP+ + Thiocarboxy-[ThiS protein] in the cytosol. tRNA uracil 4-sulfurtransferase, encoded by 1157022.3.1698_21.peg.
- ATP + L-cysteine + 1-deoxy-D-xylulose 5-phosphate + L-tyrosine -> 4-Hydroxy-benzyl alcohol + 4-Methyl-5-(2-phosphoethyl)-thiazole + L-alanine + AMP + CO2 + H2O + H+ + Diphosphate in the cytosol. thiazole phosphate synthesis, encoded by unknown genes and SYI_RS12415.
- 2-Methyl-4-amino-5-hydroxymethylpyrimidine diphosphate + 4-Methyl-5-(2-phosphoethyl)-thiazole + H+ -> Diphosphate + Thiamin monophosphate in the cytosol. thiamine-phosphate diphosphorylase (EC 2.5.1.3), encoded by SYI_RS14760.
- 2-Methyl-4-amino-5-hydroxymethylpyrimidine diphosphate + 4-Methyl-5-[2-(phosphonooxy)ethyl]-1,3-thiazole-2-carboxylate + 2 H+ <-> CO2 + Diphosphate + Thiamin monophosphate in the cytosol. Thiamine-phosphate diphosphorylase, encoded by 1157022.3.2051_5.peg.
- ATP + Thiamin -> AMP + H+ + Thiamine diphosphate in the cytosol. Thiamin Pyrophosphokinase (Ec 2.7.6.2), encoded by SYI_RS10460.
- H2O + Thiamin -> 4-Amino-5-hydroxymethyl-2-methylpyrimidine + 4-Methyl-5-(2-hydroxyethyl)-thiazole + H+ in the cytosol. thiaminase (EC 3.5.99.2), encoded by SYI_RS14775.
- 4-Amino-5-hydroxymethyl-2-methylpyrimidine + ATP -> 4-Amino-2-methyl-5-phosphomethylpyrimidine + ADP + H+ in the cytosol. hydroxymethylpyrimidine kinase (ATP) (EC 2.7.1.49), encoded by SYI_RS14770.
- 4-Amino-2-methyl-5-phosphomethylpyrimidine + ATP -> 2-Methyl-4-amino-5-hydroxymethylpyrimidine diphosphate + ADP in the cytosol. phosphomethylpyrimidine kinase (EC 2.7.4.7), encoded by 1157022.3.2053_18.peg.
- 4-Methyl-5-(2-hydroxyethyl)-thiazole + ATP -> 4-Methyl-5-(2-phosphoethyl)-thiazole + ADP + H+ in the cytosol. hydroxyethylthiazole kinase (EC 2.7.1.50), encoded by SYI_RS14765.